# Inositol phosphate metabolism - Vreelandella aquamarina SCSIO 43005
KEGG pathway hmd00562
Organism: Vreelandella aquamarina SCSIO 43005 (Prokaryotes > Bacteria > other Gammaproteobacteria > Vreelandella)
Projected from a reference pathway through KEGG orthologs, so not all of it need apply to this organism.
Class: Metabolism > Carbohydrate metabolism

[Reactions]
  1D-myo-Inositol 3-phosphate => myo-Inositol. 1D-myo-Inositol 3-phosphate + H2O <=> myo-Inositol + Orthophosphate (R01187, EC 3.1.3.25). Catalysed by myo-inositol-1(or 4)-monophosphatase: CTT34_03465, CTT34_09740.
  Inositol 1-phosphate => myo-Inositol. Inositol 1-phosphate + H2O <=> myo-Inositol + Orthophosphate (R01185, EC 3.1.3.25). Catalysed by myo-inositol-1(or 4)-monophosphatase: CTT34_03465, CTT34_09740.
  3-Oxopropanoate => Acetyl-CoA. 3-Oxopropanoate + CoA + NAD+ <=> Acetyl-CoA + CO2 + NADH + H+ (R00705, EC 1.2.1.18, 1.2.1.27). Catalysed by malonate-semialdehyde dehydrogenase (acetylating) / methylmalonate-semialdehyde dehydrogenase: mmsA (CTT34_13325), mmsA (CTT34_13615), mmsA (CTT34_16250).
  3-Oxopropanoate => Acetyl-CoA. 3-Oxopropanoate + CoA + NADP+ <=> Acetyl-CoA + CO2 + NADPH + H+ (R00706, EC 1.2.1.18). Catalysed by malonate-semialdehyde dehydrogenase (acetylating) / methylmalonate-semialdehyde dehydrogenase: mmsA.
  Glycerone phosphate => D-Glyceraldehyde 3-phosphate. D-Glyceraldehyde 3-phosphate <=> Glycerone phosphate (R01015, EC 5.3.1.1). Catalysed by triosephosphate isomerase (TIM): CTT34_01815.
  myo-Inositol 4-phosphate => myo-Inositol. myo-Inositol 4-phosphate + H2O <=> myo-Inositol + Orthophosphate (R01186, EC 3.1.3.25). Catalysed by myo-inositol-1(or 4)-monophosphatase: CTT34_03465, CTT34_09740.
